One subsystem of Clostridium scindens ATCC 35704 (cgj-tang/MAMBO_MCMC_run), a genome-scale metabolic model of [Clostridium] scindens ATCC 35704: 49 reactions and 68 genes.
The model file names no subsystems; reactions are grouped by the subsystem or pathway that their identifiers have in BiGG, VMH, KEGG or MetaCyc, so a group may be only a fragment of its pathway.

- L-arabinose [extracellular] + ATP [cytosol] + H2O [cytosol] → ADP [cytosol] + L-arabinose [cytosol] + H+ [cytosol] + phosphate [cytosol]. L-arabinose transport via ABC system (EC 3.6.3.17), encoded by (0000000.0.peg.1407 [g102] and 0000000.0.peg.1408 [g103]) or 0000000.0.peg.2711 [g104].
- L-asparagine [extracellular] + H+ [extracellular] ⇌ L-asparagine [cytosol] + H+ [cytosol]. L-asparagine reversible transport via proton symport, no gene assigned.
- L-aspartate(1-) [extracellular] + H+ [extracellular] ⇌ L-aspartate(1-) [cytosol] + H+ [cytosol]. L-aspartate reversible transport via proton symport, no gene assigned.
- ATP [cytosol] + Cadmium [cytosol] + H2O [cytosol] → ADP [cytosol] + Cadmium [extracellular] + H+ [cytosol] + phosphate [cytosol]. cadmium transport out via ABC system (EC 3.6.3.3, 3.6.3.46), encoded by 0000000.0.peg.805 [g134] and 0000000.0.peg.807 [g135].
- ATP [cytosol] + Fe2+ [extracellular] + H2O [cytosol] → ADP [cytosol] + Fe2+ [cytosol] + H+ [cytosol] + phosphate [cytosol]. iron (II) transport via ABC system, encoded by 0000000.0.peg.1400 [g250] or 0000000.0.peg.1505 [g251] or 0000000.0.peg.1586 [g252] or 0000000.0.peg.3236 [g253].
- ATP [cytosol] + Fe3+ [extracellular] + H2O [cytosol] → ADP [cytosol] + Fe3+ [cytosol] + H+ [cytosol] + phosphate [cytosol]. iron (III) transport via ABC system (EC 3.6.3.30), no gene assigned.
- D-Fructose [extracellular] + Phosphoenolpyruvate [cytosol] → D-Fructose 1-phosphate [cytosol] + pyruvate [cytosol]. D-fructose transport via PEP:Pyr PTS, encoded by 0000000.0.peg.1062 [g260] and 0000000.0.peg.1496 [g261] and 0000000.0.peg.2588 [g262] and 0000000.0.peg.2819 [g263] and 0000000.0.peg.2820 [g264] and 0000000.0.peg.2821 [g265].
- Fumarate [extracellular] + H+ [extracellular] ⇌ Fumarate [cytosol] + H+ [cytosol]. fumarate reversible transport via symport, encoded by 0000000.0.peg.2533 [g271].
- ATP [cytosol] + D-Galactose [extracellular] + H2O [cytosol] → ADP [cytosol] + D-Galactose [cytosol] + H+ [cytosol] + phosphate [cytosol]. D-galactose transport via ABC system (EC 3.6.3.17), encoded by 0000000.0.peg.1656 [g283] and 0000000.0.peg.1661 [g284] and 0000000.0.peg.1662 [g285] and 0000000.0.peg.1663 [g286].
- ATP [cytosol] + D-glucose [extracellular] + H2O [cytosol] → ADP [cytosol] + D-glucose [cytosol] + H+ [cytosol] + phosphate [cytosol]. D-glucose transport via ABC system (EC 3.6.3.17), encoded by (0000000.0.peg.1407 [g102] and 0000000.0.peg.1408 [g103]) or 0000000.0.peg.2711 [g104].
- L-glutamate(1-) [extracellular] + H+ [extracellular] ⇌ L-glutamate(1-) [cytosol] + H+ [cytosol]. L-glutamate transport via proton symport, reversible, encoded by 0000000.0.peg.1168 [g322] or 0000000.0.peg.2304 [g323].
- glycine betaine [extracellular] + H+ [extracellular] ⇌ glycine betaine [cytosol] + H+ [cytosol]. Glycine betaine transport via proton symport, reversible, no gene assigned.
- ATP [cytosol] + Gly-Cys [extracellular] + H2O [cytosol] → ADP [cytosol] + Gly-Cys [cytosol] + H+ [cytosol] + phosphate [cytosol]. Gly-Cys ABC transporter, encoded by (0000000.0.peg.1664 [g73] and 0000000.0.peg.1666 [g74] and 0000000.0.peg.1667 [g75] and 0000000.0.peg.1668 [g76]) or (0000000.0.peg.2159 [g77] and 0000000.0.peg.2160 [g78] and 0000000.0.peg.2161 [g79] and 0000000.0.peg.2163 [g80] and 0000000.0.peg.2459 [g81] and 0000000.0.peg.2463 [g82]) or 0000000.0.peg.2460 [g83] or (0000000.0.peg.3466 [g84] and 0000000.0.peg.3467 [g85] and 0000000.0.peg.3468 [g86] and 0000000.0.peg.3470 [g87]) or 0000000.0.peg.531 [g88].
- ATP [cytosol] + Glycyl-L-tyrosine [extracellular] + H2O [cytosol] → ADP [cytosol] + Glycyl-L-tyrosine [cytosol] + H+ [cytosol] + phosphate [cytosol]. Glycyl-L-tyrosine transport via ABC system, encoded by (0000000.0.peg.1664 [g73] and 0000000.0.peg.1666 [g74] and 0000000.0.peg.1667 [g75] and 0000000.0.peg.1668 [g76]) or (0000000.0.peg.2159 [g77] and 0000000.0.peg.2160 [g78] and 0000000.0.peg.2161 [g79] and 0000000.0.peg.2163 [g80] and 0000000.0.peg.2459 [g81] and 0000000.0.peg.2463 [g82]) or 0000000.0.peg.2460 [g83] or (0000000.0.peg.3466 [g84] and 0000000.0.peg.3467 [g85] and 0000000.0.peg.3468 [g86] and 0000000.0.peg.3470 [g87]) or 0000000.0.peg.531 [g88].
- ATP [cytosol] + H2O [cytosol] + hexanesulfonate [extracellular] → ADP [cytosol] + H+ [cytosol] + hexanesulfonate [cytosol] + phosphate [cytosol]. hexanesulfonate transport via ABC system, encoded by 0000000.0.peg.3164 [g126] and 0000000.0.peg.3627 [g127].
- H+ [extracellular] + L-histidine [extracellular] ⇌ H+ [cytosol] + L-histidine [cytosol]. L-histidine reversible transport via proton symport, no gene assigned.
- H+ [extracellular] + L-isoleucine [extracellular] ⇌ H+ [cytosol] + L-isoleucine [cytosol]. L-isoleucine reversible transport via proton symport, encoded by (0000000.0.peg.44 [g368] and 0000000.0.peg.45 [g369]) or 0000000.0.peg.866 [g370].
- ATP [cytosol] + H2O [cytosol] + Lactose [extracellular] → ADP [cytosol] + H+ [cytosol] + Lactose [cytosol] + phosphate [cytosol]. lactose transport via ABC system (import), no gene assigned.
- L-cysteate(1-) [extracellular] + ATP [cytosol] + H2O [cytosol] → L-cysteate(1-) [cytosol] + ADP [cytosol] + H+ [cytosol] + phosphate [cytosol]. L-cysteate transport via ABC system, encoded by 0000000.0.peg.3164 [g126] and 0000000.0.peg.3627 [g127].
- H+ [extracellular] + L-leucine [extracellular] ⇌ H+ [cytosol] + L-leucine [cytosol]. L-leucine reversible transport via proton symport, encoded by (0000000.0.peg.44 [g368] and 0000000.0.peg.45 [g369]) or 0000000.0.peg.866 [g370].
- ATP [cytosol] + H2O [cytosol] + Maltohexaose [extracellular] → ADP [cytosol] + H+ [cytosol] + Maltohexaose [cytosol] + phosphate [cytosol]. maltohexaose transport via ABC system, encoded by 0000000.0.peg.1482 [g400] or 0000000.0.peg.2495 [g401] or 0000000.0.peg.3208 [g402].
- ATP [cytosol] + H2O [cytosol] + maltotriose [extracellular] → ADP [cytosol] + H+ [cytosol] + maltotriose [cytosol] + phosphate [cytosol]. Maltotriose transport via ABC system (EC 3.6.3), encoded by 0000000.0.peg.1482 [g400] or 0000000.0.peg.2495 [g401] or 0000000.0.peg.3208 [g402].
- ATP [cytosol] + H2O [cytosol] + Maltose [extracellular] → ADP [cytosol] + H+ [cytosol] + Maltose [cytosol] + phosphate [cytosol]. maltose transport via ABC system (EC 3.6.3.19), encoded by (0000000.0.peg.1407 [g102] and 0000000.0.peg.1408 [g103]) or 0000000.0.peg.1482 [g400] or 0000000.0.peg.2495 [g401] or 0000000.0.peg.2711 [g104] or 0000000.0.peg.3208 [g402].
- ATP [cytosol] + H2O [cytosol] + D-Mannose [extracellular] → ADP [cytosol] + H+ [cytosol] + D-Mannose [cytosol] + phosphate [cytosol]. mannose transport via ABC transporter, no gene assigned.
- ATP [cytosol] + H2O [cytosol] + D-Methionine [extracellular] → ADP [cytosol] + H+ [cytosol] + D-Methionine [cytosol] + phosphate [cytosol]. D-methionine transport via ABC system, encoded by 0000000.0.peg.2127 [g410] and 0000000.0.peg.2129 [g411].
- ATP [cytosol] + H2O [cytosol] + L-Methionine Sulfoxide [extracellular] → ADP [cytosol] + H+ [cytosol] + L-Methionine Sulfoxide [cytosol] + phosphate [cytosol]. L-methionine S-oxide transport via ABC system, encoded by 0000000.0.peg.2127 [g410] and 0000000.0.peg.2129 [g411].
- ATP [cytosol] + H2O [cytosol] + L-methionine-R-sulfoxide [extracellular] → ADP [cytosol] + H+ [cytosol] + L-methionine-R-sulfoxide [cytosol] + phosphate [cytosol]. L-methionine R-oxide transport via ABC system, encoded by 0000000.0.peg.2127 [g410] and 0000000.0.peg.2129 [g411].
- ATP [cytosol] + H2O [cytosol] + L-methionine [extracellular] → ADP [cytosol] + H+ [cytosol] + L-methionine [cytosol] + phosphate [cytosol]. L-methionine transport via ABC system, encoded by 0000000.0.peg.2127 [g410] and 0000000.0.peg.2129 [g411].
- ATP [cytosol] + H2O [cytosol] + Mn2+ [extracellular] → ADP [cytosol] + H+ [cytosol] + Mn2+ [cytosol] + phosphate [cytosol]. manganese transport via ABC system (EC 3.6.3.35), no gene assigned.
- ATP [cytosol] + H2O [cytosol] + 3-(n-Morpholino)Propanesulfonic Acid [extracellular] → ADP [cytosol] + H+ [cytosol] + 3-(n-Morpholino)Propanesulfonic Acid [cytosol] + phosphate [cytosol]. MOPS transport via ABC system, encoded by 0000000.0.peg.3164 [g126] and 0000000.0.peg.3627 [g127].
- ATP [cytosol] + H2O [cytosol] + methanesulfonate [extracellular] → ADP [cytosol] + H+ [cytosol] + methanesulfonate [cytosol] + phosphate [cytosol]. methanesulfonate transport via ABC system (periplasm), encoded by 0000000.0.peg.3164 [g126] and 0000000.0.peg.3627 [g127].
- H+ [extracellular] + L-phenylalanine [extracellular] ⇌ H+ [cytosol] + L-phenylalanine [cytosol]. L-phenylalanine reversible transport via proton symport, no gene assigned.
- ATP [cytosol] + H2O [cytosol] + phosphate [extracellular] → ADP [cytosol] + H+ [cytosol] + 2 phosphate [cytosol]. phosphate transport via ABC system (EC 3.6.3.27), encoded by 0000000.0.peg.3586 [g491] and 0000000.0.peg.3587 [g492] and 0000000.0.peg.3588 [g493] and 0000000.0.peg.3589 [g494].
- 3 Sodium [extracellular] + phosphate [extracellular] ⇌ 3 Sodium [cytosol] + phosphate [cytosol]. phosphate transport in/out via three Na+ symporter, encoded by 0000000.0.peg.1107 [g495] or 0000000.0.peg.2411 [g496] or 0000000.0.peg.292 [g497].
- ATP [cytosol] + H2O [cytosol] + Putrescine [extracellular] → ADP [cytosol] + H+ [cytosol] + phosphate [cytosol] + Putrescine [cytosol]. Putrescine-ABC transport (EC 3.6.3.31), encoded by 0000000.0.peg.1419 [g527] and 0000000.0.peg.1420 [g528] and 0000000.0.peg.1421 [g529].
- ATP [cytosol] + H2O [cytosol] + D-ribose [extracellular] → ADP [cytosol] + H+ [cytosol] + phosphate [cytosol] + D-ribose [cytosol]. D-ribose transport via ABC system (EC 3.6.3.17), encoded by (0000000.0.peg.1522 [g210] and 0000000.0.peg.1523 [g211]) or (0000000.0.peg.196 [g212] and 0000000.0.peg.197 [g213]) or 0000000.0.peg.2221 [g214] or 0000000.0.peg.3497 [g215].
- H+ [extracellular] + L-serine [extracellular] ⇌ H+ [cytosol] + L-serine [cytosol]. L-serine reversible transport via proton symport, no gene assigned.
- H+ [extracellular] + sulfate [extracellular] ⇌ H+ [cytosol] + sulfate [cytosol]. sulfate transport in via proton symport, no gene assigned.
- ATP [cytosol] + H2O [cytosol] + Spermidine [extracellular] → ADP [cytosol] + H+ [cytosol] + phosphate [cytosol] + Spermidine [cytosol]. spermidine transport via ABC system (EC 3.6.3.31), encoded by 0000000.0.peg.1419 [g527] and 0000000.0.peg.1420 [g528] and 0000000.0.peg.1421 [g529].
- ATP [cytosol] + H2O [cytosol] + Taurine [extracellular] → ADP [cytosol] + H+ [cytosol] + phosphate [cytosol] + Taurine [cytosol]. taurine transport via ABC system (EC 3.6.3.36), encoded by 0000000.0.peg.3163 [g438] and 0000000.0.peg.3164 [g126] and 0000000.0.peg.3627 [g127].
- H+ [extracellular] + L-threonine [extracellular] ⇌ H+ [cytosol] + L-threonine [cytosol]. L-threonine reversible transport via proton symport, no gene assigned.
- H+ [extracellular] + L-tryptophan [extracellular] ⇌ H+ [cytosol] + L-tryptophan [cytosol]. L-tryptophan reversible transport via proton symport, no gene assigned.
- H+ [extracellular] + L-tyrosine [extracellular] ⇌ H+ [cytosol] + L-tyrosine [cytosol]. L-tyrosine reversible transport via proton symport, no gene assigned.
- H+ [extracellular] + L-valine [extracellular] ⇌ H+ [cytosol] + L-valine [cytosol]. L-valine reversible transport via proton symport, encoded by (0000000.0.peg.44 [g368] and 0000000.0.peg.45 [g369]) or 0000000.0.peg.866 [g370].
- ATP [cytosol] + H2O [cytosol] + Zinc [extracellular] → ADP [cytosol] + H+ [cytosol] + phosphate [cytosol] + Zinc [cytosol]. zinc transport via ABC system (EC 3.6.3.5), no gene assigned.
- ATP [cytosol] + Cu2+ [extracellular] + H2O [cytosol] → ADP [cytosol] + Cu2+ [cytosol] + H+ [cytosol] + phosphate [cytosol]. Copper transport via ABC system (EC 3.6.3.4), encoded by 0000000.0.peg.1582 [g164] or (0000000.0.peg.805 [g134] and 0000000.0.peg.807 [g135]).
- ATP [cytosol] + Cu2+ [cytosol] + H2O [cytosol] → ADP [cytosol] + Cu2+ [extracellular] + H+ [cytosol] + phosphate [cytosol]. Copper export via ATPase (EC 3.6.3, 3.6.3.4), encoded by 0000000.0.peg.1582 [g164] or (0000000.0.peg.805 [g134] and 0000000.0.peg.807 [g135]).
- ATP [cytosol] + H2O [cytosol] + magnesium [extracellular] → ADP [cytosol] + H+ [cytosol] + magnesium [cytosol] + phosphate [cytosol]. magnesium transport via ABC system (EC 3.6.3.2), no gene assigned.
- magnesium [cytosol] ⇌ magnesium [extracellular]. magnesium transport in/out via permease (no H+), encoded by 0000000.0.peg.1322 [g417] or 0000000.0.peg.2046 [g418].

Subsystem: Transport